1262848.0 (lanl/friendlyNets): Arginine and proline metabolism
Organism: Clostridium sp. CAG:964
15 reactions and 13 genes.
The model file names no subsystems; reactions are grouped by the subsystem or pathway that their identifiers have in BiGG, VMH, KEGG or MetaCyc, so a group may be only a fragment of its pathway.

1. trans-4-Hydroxy-L-proline 2-epimerase, EC 5.1.1.8
   trans-4-Hydroxy-L-proline <=> cis-4-Hydroxy-D-proline  (cytosol)
   Genes: CDC82326.1

2. N2-Acetyl-L-ornithine:2-oxoglutarate aminotransferase, EC 2.6.1.11
   2-Oxoglutarate + N-Acetylornithine <=> 2-Acetamido-5-oxopentanoate + L-Glutamate  (cytosol)
   Genes: CDC77599.1

3. ATP:L-glutamate 5-phosphotransferase, EC 2.7.2.11
   L-Glutamate + ATP => L-Glutamyl 5-phosphate + ADP  (cytosol)
   Genes: CDC79116.1

4. L-glutamate-5-semialdehyde:NADP+ 5-oxidoreductase (phosphorylating), EC 1.2.1.41
   NADPH + H+ + L-Glutamyl 5-phosphate => L-Glutamate5-semialdehyde + NADP + Phosphate  (cytosol)
   Genes: CDC77559.1

5. L-glutamate 5-semialdehyde dehydratase (spontaneous)
   L-Glutamate5-semialdehyde => H2O + H+ + 1-Pyrroline-5-carboxylate  (cytosol)

6. L-Proline:NADP+ 5-oxidoreductase, EC 1.5.1.2
   NADP + L-Proline <=> 1-Pyrroline-5-carboxylate + NADPH + 2 H+  (cytosol)
   Genes: CDC79892.1

7. L-Proline:NAD+ 5-oxidoreductase, EC 1.5.1.2
   NAD + L-Proline <=> NADH + 2 H+ + 1-Pyrroline-5-carboxylate  (cytosol)
   Genes: CDC79892.1

8. Acetyl-CoA:L-glutamate N-acetyltransferase, EC 2.3.1.1
   Acetyl-CoA + L-Glutamate => N-Acetyl-L-glutamate + CoA + H+  (cytosol)
   Genes: CDC82111.1 or CDC82908.1 or CDC80470.1

9. N2-Acetyl-L-ornithine:L-glutamate N-acetyltransferase, EC 2.3.1.35
   N-Acetylornithine + L-Glutamate <=> Ornithine + N-Acetyl-L-glutamate  (cytosol)
   Genes: CDC82111.1

10. L-ornithine carboxy-lyase (putrescine-forming), EC 4.1.1.17
   Ornithine + H+ => Putrescine + CO2  (cytosol)
   Genes: CDC79900.1

11. Carbamoyl-phosphate:L-ornithine carbamoyltransferase, EC 2.1.3.3
   Ornithine + Carbamoylphosphate => Phosphate + H+ + Citrulline  (cytosol)
   Genes: CDC77600.1

12. ATP:N-acetyl-L-glutamate 5-phosphotransferase, EC 2.7.2.8
   ATP + N-Acetyl-L-glutamate <=> n-acetylglutamyl-phosphate + ADP  (cytosol)
   Genes: CDC77593.1

13. N-acetyl-L-glutamate-5-semialdehyde:NADP+ 5-oxidoreductase (phosphrylating), EC 1.2.1.38
   NADPH + H+ + n-acetylglutamyl-phosphate => NADP + Phosphate + 2-Acetamido-5-oxopentanoate  (cytosol)
   Genes: CDC77589.1

14. 4-Guanidinobutanamide amidohydrolase, EC 3.5.1.4
   4-Guanidinobutanamide + H2O => 4-Guanidinobutanoate + NH3  (cytosol)
   Genes: CDC81742.1

15. L-arginine carboxy-lyase (agmatine-forming), EC 4.1.1.19
   L-Arginine + H+ => Agmatine + CO2  (cytosol)
   Genes: CDC79900.1